Reactions with no subsystem in an organism or community that the file does not name (part 2 of 2)
Subsystem of iCBI665_v2 (TrinhLab/ctherm-gem), a genome-scale metabolic model of an organism or community that the file does not name. It holds 193 reactions and 224 genes.

71. 2R 3S 3 methylmalate NAD plus oxidoreductase
   NAD + D-erythro-3-Methylmalate => NADH + CO2 + 2-Oxobutyrate  (cytosol_0)
   Genes: CLO1313_RS14645_CDS_1

72. CustomReaction
   H+ + DMAPP + tRNA <=> 6ipadtrna + PPi  (cytosol_0)
   Genes: CLO1313_RS07320_CDS_1

73. Nalpha beta alanyl L histidine hydrolase
   H2O + L-Carnosine <=> beta-Alanine + L-Histidine  (cytosol_0)
   Genes: CLO1313_RS03625_CDS_1

74. UDP glucuronate 5 epimerase
   UDPglucuronate <=> UDP-L-iduronate  (cytosol_0)
   Genes: CLO1313_RS10115_CDS_1 or CLO1313_RS04570_CDS_1

75. 2 Dehydro 3 deoxy D gluconate NAD plus 5 oxidoreductase
   NAD + 2-keto-3-deoxygluconate <=> NADH + H+ + 2,5-Diketo-3-deoxy-D-gluconate  (cytosol_0)
   Genes: CLO1313_RS04200_CDS_1

76. S Adenosyl L methionine caffeoyl CoA 3 O methyltransferase
   S-Adenosyl-L-methionine + Caffeoyl-CoA <=> S-Adenosyl-homocysteine + H+ + Feruloyl-CoA  (cytosol_0)
   Genes: CLO1313_RS06135_CDS_1

77. S adenosyl L methionine caffeoyl CoA 3 O methyltransferase
   S-Adenosyl-L-methionine + 5-Hydroxyferuloyl-CoA <=> S-Adenosyl-homocysteine + 2 H+ + Sinapoyl-CoA  (cytosol_0)
   Genes: CLO1313_RS06135_CDS_1

78. S 3 Hydroxybutanoyl CoA NADP plus oxidoreductase
   NADP + 3-Hydroxybutanoyl-CoA <=> NADPH + 2 H+ + Acetoacetyl-CoA  (cytosol_0)
   Genes: CLO1313_RS06515_CDS_1

79. CustomReaction
   NAD + H+ + 2 rdxr <=> NADH + 2 rdxo  (cytosol_0)
   Genes: CLO1313_RS10295_CDS_1

80. diphosphate D fructose 6 phosphate 1 phosphotransferase
   PPi + D-fructose-6-phosphate => Phosphate + H+ + D-fructose-1,6-bisphosphate  (cytosol_0)
   Genes: CLO1313_RS05090_CDS_1 or CLO1313_RS09485_CDS_1 or CLO1313_RS05115_CDS_1 or CLO1313_RS05100_CDS_1

81. meso 2 6 diaminoheptanedioate NADP plus oxidoreductase deaminating
   NADPH + NH3 + H+ + L-2-Amino-6-oxopimelate => H2O + NADP + meso-2,6-Diaminopimelate  (cytosol_0)
   Genes: CLO1313_RS06575_CDS_1

82. CustomReaction
   3 H+ + Siroheme <=> Fe2+ + Sirochlorin  (cytosol_0)
   Genes: CLO1313_RS00580_CDS_1

83. R Butane 2 3 diol NAD plus oxidoreductase
   NADH + H+ + ACTN => NAD + BDOH  (cytosol_0)
   Genes: unknown gene

84. ATP nicotinamide nucleotide adenylyltransferase
   ATP + Nicotinate ribonucleotide => PPi + Deamido-NAD  (cytosol_0)
   Genes: CLO1313_RS05180_CDS_1

85. L Histidinol NAD plus oxidoreductase
   NAD + L-Histidinol => NADH + H+ + L-Histidinal  (cytosol_0)
   Genes: CLO1313_RS02135_CDS_1

86. L histidinal NAD plus oxidoreductase
   H2O + NAD + L-Histidinal => NADH + 2 H+ + L-Histidine  (cytosol_0)
   Genes: CLO1313_RS02135_CDS_1

87. Cephalosporin C acetylhdrolase
   H2O + Cephalosporin C => Acetate + H+ + Deacetylcephalosporin C  (cytosol_0)
   Genes: CLO1313_RS03130_CDS_1

88. R03157
   ATP + CoA + H+ + Hydracrylic acid => ADP + Phosphate + 3-Hydroxypropanoyl-CoA  (cytosol_0)
   Genes: CLO1313_RS10635_CDS_1 or CLO1313_RS10090_CDS_1 or CLO1313_RS03505_CDS_1 or CLO1313_RS13085_CDS_1

89. UDP N acetylmuramate NADP plus oxidoreductase
   NADH + H+ + UDP-N-acetylglucosamine enolpyruvate => NAD + UDP-MurNAc  (cytosol_0)
   Genes: CLO1313_RS10735_CDS_1

90. CustomReaction
   2 S-Adenosyl-L-methionine + UroporphyrinogenIII => 2 S-Adenosyl-homocysteine + 2 H+ + Sirohydrochlorin  (cytosol_0)
   Genes: CLO1313_RS00590_CDS_1

91. CTP D Tagatose 6 phosphate 1 phosphotransferase
   CTP + D-Tagatose 6-phosphate => H+ + CDP + D-Tagatose 1,6-biphosphate  (cytosol_0)
   Genes: CLO1313_RS05090_CDS_1 or CLO1313_RS09485_CDS_1

92. UTP D Tagatose 6 phosphate 1 phosphotransferase
   UTP + D-Tagatose 6-phosphate => UDP + H+ + D-Tagatose 1,6-biphosphate  (cytosol_0)
   Genes: CLO1313_RS05090_CDS_1 or CLO1313_RS09485_CDS_1

93. ITP D Tagatose 6 phosphate 1 phosphotransferase
   ITP + D-Tagatose 6-phosphate => H+ + IDP + D-Tagatose 1,6-biphosphate  (cytosol_0)
   Genes: CLO1313_RS05090_CDS_1 or CLO1313_RS09485_CDS_1

94. 4 Trimethylammoniobutanal NAD plus 1 oxidoreductase
   H2O + NAD + 4-Trimethylammoniobutanal => NADH + 2 H+ + gamma-butyrobetaine  (cytosol_0)
   Genes: CLO1313_RS14795_CDS_1

95. beta D Galactosyl 1 4 beta D glucosylceramide galactohydrolase
   H2O + LacCer <=> Galactose + Glucocerebroside  (cytosol_0)
   Genes: CLO1313_RS14535_CDS_1

96. CDP 4 dehydro 3 6 dideoxy D glucose NADP plus 3 oxydoreductase
   NADPH + H+ + CDP-4-dehydro-6-deoxy-D-glucose => H2O + NADP + CDP-4-dehydro-3,6-dideoxy-D-glucose  (cytosol_0)
   Genes: CLO1313_RS00755_CDS_1

97. CustomReaction
   Citramalate <=> H2O + Citraconate  (cytosol_0)
   Genes: CLO1313_RS14655_CDS_1 or CLO1313_RS14650_CDS_1

98. R03937
   H2O + Glutaconyl-1-CoA <=> 2-Hydroxyglutaryl-CoA  (cytosol_0)
   Genes: CLO1313_RS15230_CDS_1 or CLO1313_RS01215_CDS_1 or CLO1313_RS14765_CDS_1 or CLO1313_RS03370_CDS_1

99. CustomReaction
   NAD => NADH + H+  (cytosol_0)
   Genes: CLO1313_RS00580_CDS_1

100. N Acetylmuramoyl Ala amidohydrolase
   H2O + N-Acetylmuramoyl-Ala => L-Alanine + N-Acetylmuramate  (cytosol_0)
   Genes: CLO1313_RS12060_CDS_1 or CLO1313_RS05990_CDS_1 or CLO1313_RS12550_CDS_1 or CLO1313_RS06095_CDS_1 or CLO1313_RS10375_CDS_1 or CLO1313_RS13325_CDS_1 or CLO1313_RS00245_CDS_1

101. CTP N glycoloylneuraminate cytidylyltransferase
   CTP + NeuNGc => PPi + H+ + CMP-NeuNGc  (cytosol_0)
   Genes: CLO1313_RS01160_CDS_1

102. 2 Amino 4 hydroxy 6 erythro 1 2 3 trihydroxypropyl dihydropteridine triphosphate hydrolase
   H2O + 7,8-Dihydroneopterin 3'-triphosphate => 2,5-Diamino-6-(5'-triphosphoryl-3',4'-trihydroxy-2'-oxopentyl)- amino-4-oxopyrimidine  (cytosol_0)
   Genes: CLO1313_RS14615_CDS_1

103. CustomReaction
   H2O + 3-Ketolactose <=> D-Glucose + 3-Keto-beta-D-galactose  (cytosol_0)
   Genes: CLO1313_RS14535_CDS_1

104. CustomReaction
   D-Glucose + GTP => GDP + H+ + D-glucose-6-phosphate  (cytosol_0)
   Genes: CLO1313_RS02480_CDS_1 or CLO1313_RS09260_CDS_1

105. CustomReaction
   D-Glucose =>  (cytosol_0)
   Genes: unknown gene

106. 5 Hydroxyindoleacetaldehyde NAD plus oxidoreductase
   H2O + NAD + 5-Hydroxyindoleacetaldehyde <=> NADH + 2 H+ + 5-Hydroxyindoleacetate  (cytosol_0)
   Genes: CLO1313_RS14795_CDS_1

107. Hexadecanoyl acyl carrier protein malonyl CoA C acyltransferasedecarboxylating oxoacyl and enoyl reducing
   NAD + hexadecanoyl-acp <=> NADH + H+ + (2E)-Hexadecenoyl-[acp]  (cytosol_0)
   Genes: CLO1313_RS03725_CDS_1

108. R05078
   Parapyruvate <=> H2O + 4-Methylene-2-oxoglutarate  (cytosol_0)
   Genes: CLO1313_RS15230_CDS_1 or CLO1313_RS01215_CDS_1 or CLO1313_RS14765_CDS_1

109. R05420
   H2O + 4-Sulfolactone <=> H+ + Sulfite + Maleylacetate  (cytosol_0)
   Genes: CLO1313_RS05460_CDS_1

110. hydrogen sulfide NADP plus oxidoreductase
   3 NADPH + 3 H+ + Sulfite => 3 H2O + 3 NADP + H2S  (cytosol_0)
   Genes: CLO1313_RS13285_CDS_1 or CLO1313_RS13290_CDS_1 or CLO1313_RS13385_CDS_1

111. R05601
   H2O + 6-Carboxyhex-2-enoyl-CoA <=> 3-Hydroxypimelyl-CoA  (cytosol_0)
   Genes: CLO1313_RS15230_CDS_1 or CLO1313_RS01215_CDS_1 or CLO1313_RS14765_CDS_1

112. rxn03881
   H2O + 6-Hydroxycyclohex-1-enecarbonyl-CoA <=> 2,6-Dihydroxycyclohexane-1-carboxyl-CoA  (cytosol_0)
   Genes: CLO1313_RS15230_CDS_1 or CLO1313_RS01215_CDS_1 or CLO1313_RS14765_CDS_1

113. CustomReaction
   1-4-Dihydroxy-2-naphthoate + Farnesylfarnesylgeraniol => CO2 + PPi + 2dmmq7  (cytosol_0)
   Genes: CLO1313_RS03015_CDS_1

114. perillic acid CoA ligase ADP forming
   ATP + CoA + H+ + Perillic acid => ADP + Phosphate + Perillyl-CoA  (cytosol_0)
   Genes: CLO1313_RS10635_CDS_1 or CLO1313_RS10090_CDS_1 or CLO1313_RS03505_CDS_1 or CLO1313_RS13085_CDS_1

115. 2 hydroxy 4 isopropenylcyclohexane 1 carboxyl CoA hydro lyase
   H2O + Perillyl-CoA <=> 2-Hydroxy-4-isopropenylcyclohexane-1-carboxyl-CoA  (cytosol_0)
   Genes: CLO1313_RS15230_CDS_1 or CLO1313_RS01215_CDS_1 or CLO1313_RS14765_CDS_1

116. CustomReaction
   ATP + CoA + H+ + (3R)-3-Isopropenyl-6-oxoheptanoate => ADP + Phosphate + (3R)-3-Isopropenyl-6-oxoheptanoyl-CoA  (cytosol_0)
   Genes: CLO1313_RS10635_CDS_1 or CLO1313_RS10090_CDS_1 or CLO1313_RS03505_CDS_1 or CLO1313_RS13085_CDS_1

117. cis 2 Methyl 5 isopropylhexa 2 5 dienoate CoA ligase
   ATP + CoA + cis-2-Methyl-5-isopropylhexa-2,5-dienoic acid => PPi + AMP + cis-2-Methyl-5-isopropylhexa-2,5-dienoyl-CoA  (cytosol_0)
   Genes: CLO1313_RS10635_CDS_1 or CLO1313_RS10090_CDS_1 or CLO1313_RS03505_CDS_1 or CLO1313_RS13085_CDS_1

118. trans 2 Methyl 5 isopropylhexa 2 5 dienoate CoA ligase
   ATP + CoA + trans-2-Methyl-5-isopropylhexa-2,5-dienoic acid => PPi + AMP + trans-2-Methyl-5-isopropylhexa-2,5-dienoyl-CoA  (cytosol_0)
   Genes: CLO1313_RS10635_CDS_1 or CLO1313_RS10090_CDS_1 or CLO1313_RS03505_CDS_1 or CLO1313_RS13085_CDS_1

119. CustomReaction
   ATP + CoA + (3R)-3-Isopropenyl-6-oxoheptanoate => H2O + PPi + AMP + (3R)-3-Isopropenyl-6-oxoheptanoyl-CoA  (cytosol_0)
   Genes: CLO1313_RS10635_CDS_1 or CLO1313_RS10090_CDS_1 or CLO1313_RS03505_CDS_1 or CLO1313_RS13085_CDS_1

120. R06729
   H2O + Methyl ecgonine => H+ + Methanol + Ecgonine  (cytosol_0)
   Genes: CLO1313_RS05460_CDS_1

121. CustomReaction
   ATP + CoA + Pseudoecgonine => PPi + AMP + Pseudoecgonyl-CoA  (cytosol_0)
   Genes: CLO1313_RS10635_CDS_1 or CLO1313_RS10090_CDS_1 or CLO1313_RS03505_CDS_1 or CLO1313_RS13085_CDS_1

122. L quinate NADP plus 3 oxidoreductase
   NADPH + H+ + 5-Dehydroquinate => NADP + Quinate  (cytosol_0)
   Genes: CLO1313_RS06920_CDS_1

123. shikimate NAD plus 3 oxidoreductase
   NADH + H+ + 3-Dehydroshikimate => NAD + Shikimate  (cytosol_0)
   Genes: CLO1313_RS06920_CDS_1

124. R06885
   1,2-Bis(4-hydroxyphenyl)-2-propanol <=> H2O + 4,4'-Dihydroxy-alpha-methylstilbene  (cytosol_0)
   Genes: CLO1313_RS15230_CDS_1 or CLO1313_RS01215_CDS_1 or CLO1313_RS14765_CDS_1

125. R06894
   H2O + 2 NAD + UDP-N-acetyl-D-galactosamine <=> 2 NADH + 3 H+ + UDP-N-acetyl-D-galactosaminuronic acid  (cytosol_0)
   Genes: CLO1313_RS15260_CDS_1

126. R06906
   H2O + Naphthyl-2-methylene-succinyl-CoA <=> Naphthyl-2-hydroxymethyl-succinyl CoA  (cytosol_0)
   Genes: CLO1313_RS15230_CDS_1 or CLO1313_RS01215_CDS_1 or CLO1313_RS14765_CDS_1

127. R06913
   H2O + 2-Hydroxy-3-methylbenzalpyruvate => Pyruvate + 3-Methylsalicylaldehyde  (cytosol_0)
   Genes: CLO1313_RS15230_CDS_1 or CLO1313_RS01215_CDS_1 or CLO1313_RS14765_CDS_1

128. 1 hydroxymethylnaphthalene NAD plus oxidoreductase
   NAD + 1-Naphthalenemethanol <=> NADH + H+ + 1-Naphthaldehyde  (cytosol_0)
   Genes: CLO1313_RS09095_CDS_1

129. R06923
   H2O + 2-Hydroxy-3-carboxybenzalpyruvate => Pyruvate + 3-Formylsalicylic acid  (cytosol_0)
   Genes: CLO1313_RS15230_CDS_1 or CLO1313_RS01215_CDS_1 or CLO1313_RS14765_CDS_1

130. 2 naphthylmethanol NAD plus oxidoreductase
   NAD + (2-Naphthyl)methanol <=> NADH + H+ + 2-Naphthaldehyde  (cytosol_0)
   Genes: CLO1313_RS09095_CDS_1

131. R06934
   H2O + 2-Hydroxy-4-hydroxymethylbenzalpyruvate => Pyruvate + 4-Hydroxymethylsalicylaldehyde  (cytosol_0)
   Genes: CLO1313_RS15230_CDS_1 or CLO1313_RS01215_CDS_1 or CLO1313_RS14765_CDS_1

132. 3S 3 hydroxyacyl CoA hydro lyase
   H2O + 5-Carboxy-2-pentenoyl-CoA <=> H+ + (3S)-3-Hydroxyadipyl-CoA  (cytosol_0)
   Genes: CLO1313_RS11745_CDS_1

133. R06944
   ATP + CoA + Adipate => PPi + AMP + Adipyl-CoA  (cytosol_0)
   Genes: CLO1313_RS10635_CDS_1 or CLO1313_RS10090_CDS_1 or CLO1313_RS03505_CDS_1 or CLO1313_RS13085_CDS_1

134. CustomReaction
   ATP + C-terminal Gly-Gly residue => PPi + Adenylated-ThiS-Proteins  (cytosol_0)
   Genes: CLO1313_RS08215_CDS_1 or CLO1313_RS00645_CDS_1

135. CustomReaction
   L-Cysteine + -Cys- => L-Alanine + 3-disulfanylalanine residue  (cytosol_0)
   Genes: CLO1313_RS07595_CDS_1 or CLO1313_RS05835_CDS_1

136. CustomReaction
   hexadecanoyl-acp + Malonyl-acyl-carrierprotein- => CO2 + ACP + 3-Oxostearoyl-[acp]  (cytosol_0)
   Genes: CLO1313_RS06525_CDS_1 or CLO1313_RS10625_CDS_1 or CLO1313_RS06505_CDS_1 or CLO1313_RS10640_CDS_1 or CLO1313_RS10650_CDS_1

137. CustomReaction
   NADPH + 2 H+ + 3-Oxostearoyl-[acp] <=> NADP + R-3-Hydroxyoctadecanoyl-acyl-carrierprotein-  (cytosol_0)
   Genes: CLO1313_RS06515_CDS_1 or CLO1313_RS11540_CDS_1

138. CustomReaction
   NADH + trans-octadec-2-enoyl-[acyl-carrier protein] <=> NAD + Stearoyl-[acyl-carrier protein]  (cytosol_0)
   Genes: CLO1313_RS03725_CDS_1

139. R07828
   ATP + CoA + H+ + Cyclopropanecarboxylate => ADP + Phosphate + Cyclopropanecarboxyl-CoA  (cytosol_0)
   Genes: CLO1313_RS10635_CDS_1 or CLO1313_RS10090_CDS_1 or CLO1313_RS03505_CDS_1 or CLO1313_RS13085_CDS_1

140. GTP GTP guanylyltransferase
   2 GTP <=> 2 PPi + 2 H+ + cdiGMP  (cytosol_0)
   Genes: CLO1313_RS04985_CDS_1 or CLO1313_RS14485_CDS_1 or CLO1313_RS07105_CDS_1 or CLO1313_RS12555_CDS_1 or CLO1313_RS06790_CDS_1 or CLO1313_RS09895_CDS_1 or CLO1313_RS10590_CDS_1 or CLO1313_RS10655_CDS_1

141. 3 hydroxy 5 methylhex 4 enoyl CoA hydro lyase
   H2O + (2E)-5-Methylhexa-2,4-dienoyl-CoA <=> 3-Hydroxy-5-methylhex-4-enoyl-CoA  (cytosol_0)
   Genes: CLO1313_RS11745_CDS_1

142. ATP 5 fluorouridine 5 phosphotransferase
   ATP + 5-Fluorouridine => ADP + 5-Fluorouridine monophosphate  (cytosol_0)
   Genes: CLO1313_RS09560_CDS_1

143. D ribose pyranase
   Ribose <=> beta-D-Ribofuranose  (cytosol_0)
   Genes: CLO1313_RS09235_CDS_1

144. CustomReaction
   4hp4hob + H2O <=> H+ + 4-Hydroxybenzoate + Quinol  (cytosol_0)
   Genes: CLO1313_RS05460_CDS_1

145. CustomReaction
   ATP + 2 CTP + tRNA-precursors => 3 PPi + a tRNA containing a 3' CCA end  (cytosol_0)
   Genes: CLO1313_RS04405_CDS_1 or CLO1313_RS07765_CDS_1

146. CustomReaction
   CTP + tRNA-precursors => PPi + H+ + trnacyt  (cytosol_0)
   Genes: CLO1313_RS04405_CDS_1 or CLO1313_RS07765_CDS_1

147. CustomReaction
   CTP + H+ + trnacyt => 6 H2O + PPi + trnacc  (cytosol_0)
   Genes: CLO1313_RS04405_CDS_1 or CLO1313_RS07765_CDS_1

148. CustomReaction
   6 H2O + ATP + trnacc => PPi + a tRNA containing a 3' CCA end  (cytosol_0)
   Genes: CLO1313_RS04405_CDS_1 or CLO1313_RS07765_CDS_1

149. S S butane 2 3 diol NAD plus oxidoreductase
   NADH + H+ + ACTN => NAD + (S,S)-2,3-Butanediol  (cytosol_0)
   Genes: unknown gene

150. GTP 3 phospho D glycerate 1 phosphotransferase
   GDP + 1,3-Bisphospho-D-glycerate => GTP + 3-Phosphoglycerate  (cytosol_0)
   Genes: CLO1313_RS10610_CDS_1

151. Fe2 plus NAD plus oxidoreductase
   NADH + 2 fe3 => NAD + H+ + 2 Fe2+  (cytosol_0)
   Genes: unknown gene

152. L phenylalanine ammonia lyase trans cinnamate forming
   L-Phenylalanine => NH3 + (E)-Cinnamate  (cytosol_0)
   Genes: unknown gene

153. phenylpropanoate NAD plus delta2 oxidoreductase
   NADH + H+ + (E)-Cinnamate <=> NAD + Phenylpropanoate  (cytosol_0)
   Genes: CLO1313_RS02780_CDS_1

154. CustomReaction
   NAD + 2 L-Cysteine <=> NADH + H+ + L-Cystine  (cytosol_0)
   Genes: unknown gene

155. Oleoyl acyl carrier protein hydrolase
   H2O + hexadecanoyl-acp => H+ + Palmitate + ACP  (cytosol_0)
   Genes: unknown gene

156. CustomReaction
   NADP + (R)-1,2-Propanediol <=> NADPH + H+ + L-Lactaldehyde  (cytosol_0)
   Genes: unknown gene

157. CustomReaction
   (R)-1,2-Propanediol => H2O + Propanal  (cytosol_0)
   Genes: unknown gene

158. CustomReaction
   ATP + L-Fucose => ADP + H+ + L-Fuculose1-phosphate  (cytosol_0)
   Genes: unknown gene

159. CustomReaction
   GTP + L-Fuculose1-phosphate => PPi + GDP-L-fucose  (cytosol_0)
   Genes: unknown gene

160. 1 5 phospho D ribosyl 5 amino 4 imidazolecarboxylate carboxy lyase
   CO2 + AIR => H+ + 5'-Phosphoribosyl-4-carboxy-5-aminoimidazole  (cytosol_0)
   Genes: CLO1313_RS09365_CDS_1 or CLO1313_RS05140_CDS_1

161. CustomReaction
   H+ + Undecaprenyl-diphospho-N-acetylmuramoyl-(N-acetylglucosamine)-L-alanyl-D-isoglutaminyl-L-lysyl-D-alanyl-D-alanine + Glycyl-tRNA(Gly) => tRNA(Gly) + Und-PP-MurNAc-(GlcNAc)-L-Ala-D-isoglutaminyl-L-Lys-(Gly)-D-Ala-D-Ala  (cytosol_0)
   Genes: unknown gene

162. CustomReaction
   2 H+ + Undecaprenyl-diphospho-N-acetylmuramoyl-(N-acetylglucosamine)-L-alanyl-gamma-D-glutamyl-L-lysyl-D-alanyl-D-alanine + L-Alanyl-tRNA => tRNA(Ala) + Undecaprenyl-diphospho-N-acetylmuramoyl-(N-acetylglucosamine)-L-alanyl-gamma-D-glutamyl-L-lysyl-(L-alanyl)-D-alanyl-D-alanine  (cytosol_0)
   Genes: unknown gene

163. CustomReaction
   Undecaprenyl-diphospho-N-acetylmuramoyl--N-acetylglucosamine-L-ala-D-glu-meso-2-6-diaminopimeloyl-D-ala-D-ala => Bactoprenyl diphosphate + peptido_BS  (cytosol_0)
   Genes: unknown gene

164. undecaprenyl diphosphate phosphohydrolase
   H2O + Bactoprenyl diphosphate => Phosphate + 2 H+ + Undecaprenylphosphate  (cytosol_0)
   Genes: CLO1313_RS15125_CDS_1

165. UDPMurAcoyl L Ala D gamma Glu L Lys D Ala D Ala undecaprenyl phosphate phospho N acetylmuramoyl pentapeptide transferase
   Undecaprenylphosphate + UDPMurAc(oyl-L-Ala-D-gamma-Glu-L-Lys-D-Ala-D-Ala) => UMP + MurAc(oyl-L-Ala-D-gamma-Glu-L-Lys-D-Ala-D-Ala)-diphospho- undecaprenol  (cytosol_0)
   Genes: CLO1313_RS06300_CDS_1

166. UDP N acetylmuramoyl L alanyl gamma D glutamyl meso 2 6 diaminopimeloyl D alanyl D alanine undecaprenyl phosphate phospho N acetylmuramoyl pentapeptide transferase
   Undecaprenylphosphate + UDP-N-acetylmuramoyl-L-alanyl-D-glutamyl-6-carboxy-L-lysyl-D-alanyl- D-alanine => UMP + Undecaprenyl-diphospho-N-acetylmuramoyl-L-alanyl-D-glutamyl-meso-2-6-diaminopimeloyl-D-alanyl-D-alanine  (cytosol_0)
   Genes: CLO1313_RS06300_CDS_1

167. CustomReaction
   30 H2O + 30 UDP-glucose + 30 UDP-N-acetyl-D-galactosamine => 30 UDP + 30 H+ + 30 UMP + tcam  (cytosol_0)
   Genes: unknown gene

168. CustomReaction
   Phosphate + Cellohexaose => Glucose-1-phosphate + Cellopentaose  (cytosol_0)
   Genes: CLO1313_RS09440_CDS_1

169. CustomReaction
   Glucose-1-phosphate =>  (cytosol_0)
   Genes: unknown gene

170. CustomReaction
   Phosphate + Cellopentaose => Glucose-1-phosphate + Cellotetraose  (cytosol_0)
   Genes: CLO1313_RS09440_CDS_1

171. CustomReaction
   Phosphate + Cellotetraose => Glucose-1-phosphate + Cellotriose  (cytosol_0)
   Genes: CLO1313_RS09440_CDS_1

172. CustomReaction
   Phosphate + Cellotriose => Glucose-1-phosphate + CELB  (cytosol_0)
   Genes: CLO1313_RS09440_CDS_1

173. CustomReaction
   2 Phosphate + Na+ => H2O + PPi  (cytosol_0)
   Genes: CLO1313_RS04240_CDS_1

174. ATP propanoate adenylyltransferase
   ATP + Propionate <=> PPi + Propionyladenylate  (cytosol_0)
   Genes: CLO1313_RS06035_CDS_1 or CLO1313_RS08515_CDS_1

175. Isocitrate NADP plus oxidoreductase
   NADP + Isocitrate => NADPH + H+ + Oxalosuccinate  (cytosol_0)
   Genes: CLO1313_RS09840_CDS_1

176. oxalosuccinate carboxy lyase 2 oxoglutarate forming
   H+ + Oxalosuccinate => CO2 + 2-Oxoglutarate  (cytosol_0)
   Genes: CLO1313_RS09840_CDS_1

177. 3 sulfino L alanine 2 oxoglutarate aminotransferase
   2-Oxoglutarate + 3-Sulfinoalanine <=> L-Glutamate + 3-Sulfinopyruvate  (cytosol_0)
   Genes: CLO1313_RS07420_CDS_1 or CLO1313_RS09395_CDS_1 or CLO1313_RS01930_CDS_1 or CLO1313_RS08370_CDS_1

178. CustomReaction
   PPi + Sedoheptulose7-phosphate => Phosphate + Sedoheptulose 1,7-bisphosphate  (cytosol_0)
   Genes: CLO1313_RS05090_CDS_1

179. ATP phosphohydrolase
   H2O + ATP => ADP + Phosphate + H+  (cytosol_0)
   Genes: CLO1313_RS09225_CDS_1 or CLO1313_RS02620_CDS_1

180. CustomReaction
   Na+ <=>  (cytosol_0)
   Genes: unknown gene

181. aldehyde dehydrogenase 2 methylbutanol NADP
   NADPH + H+ + 2-Methylbutanal => NADP + 2-methyl-1-butanol  (cytosol_0)
   Genes: CLO1313_RS09095_CDS_1

182. CustomReaction
   2-methyl-1-butanol =>  (cytosol_0)
   Genes: unknown gene

183. 3 Methylbutanol NADP oxidoreductase
   NADH + H+ + 3-Methylbutanal => NAD + Isoamyl alcohol  (cytosol_0)
   Genes: CLO1313_RS09095_CDS_1

184. CustomReaction
   Isoamyl alcohol =>  (cytosol_0)
   Genes: unknown gene

185. CustomReaction
   Tetrahydrofolate =>  (cytosol_0)
   Genes: unknown gene

186. ATP phosphohydrolase
   H2O + ATP => ADP + Phosphate + H+  (cytosol_0)
   Genes: unknown gene

187. CustomReaction
   L-Fucose =>  (cytosol_0)
   Genes: unknown gene

188. ATP phosphohydrolase
   H2O + ATP => ADP + Phosphate + H+  (cytosol_0)
   Genes: unknown gene

189. ATP phosphohydrolase
   H2O + ATP => ADP + Phosphate + H+  (cytosol_0)
   Genes: unknown gene

190. CustomReaction
   Sorbitol =>  (cytosol_0)
   Genes: unknown gene

191. CustomReaction
   D-Fructose =>  (cytosol_0)
   Genes: unknown gene

192. CustomReaction
   Citrate =>  (cytosol_0)
   Genes: unknown gene

193. succinate NAD plus oxidoreductase
   NADH + H+ + Fumarate => NAD + Succinate  (cytosol_0)
   Genes: unknown gene